Benzoate degradation in Halobacterium salinarum (strain ATCC 700922 / JCM 11081 / NRC-1)
Subsystem of Path2Models BMID000000140254, a genome-scale metabolic model of Halobacterium salinarum (strain ATCC 700922 / JCM 11081 / NRC-1). It holds 3 reactions and 5 genes.
The model assigns no subsystems; reactions are grouped by the KEGG pathway of their KEGG reaction, so a group may be only a fragment of its pathway. Arrows are two-way because the pipeline did not curate directions.

1. (S)-3-Hydroxybutanoyl-CoA:NADP+ oxidoreductase, EC 1.1.1.157, 1.1.1.35
   H(+) + acetoacetyl-CoA(4-) + NADPH <=> (S)-3-hydroxybutanoyl-CoA(4-) + NADP(+)  (intracellular)
   Genes: VNG_RS02695 [VNG0681G] or VNG_RS05125 [VNG1313G]

2. (S)-3-Hydroxybutanoyl-CoA hydro-lyase, EC 4.2.1.-, 4.2.1.116, 4.2.1.17, 4.2.1.55
   H2O + crotonoyl-CoA(4-) <=> (S)-3-hydroxybutanoyl-CoA(4-)  (intracellular)
   Genes: VNG_RS05125 [VNG1313G]

3. Succinyl-CoA:acetyl-CoA C-acyltransferase, EC 2.3.1.-, 2.3.1.16, 2.3.1.174
   CoA + 3-oxoadipyl-CoA(5-) <=> acetyl-CoA(4-) + succinyl-CoA(5-)  (intracellular)
   Genes: VNG_RS02675 [VNG0678G] or VNG_RS03625 [VNG0931G] or VNG_RS07980 [VNG2063G]